Cardiolipin Biosynthesis CL(14:0/i-15:0/i-15:0/i-15:0) (SMP0203472)

Organism: Homo sapiens
Category: Metabolic

Description
Cardiolipin (CL) is an important component of the inner mitochondrial membrane where it constitutes about 20% of the total lipid composition. It is essential for the optimal function of numerous enzymes that are involved in mitochondrial energy metabolism (Wikipedia). Cardiolipin biosynthesis occurs mainly in the mitochondria, but there also exists an alternative synthesis route for CDP-diacylglycerol that takes place in the endoplasmic reticulum. This second route may supplement this pathway. All membrane-localized enzymes are coloured dark green in the image. First, dihydroxyacetone phosphate (or glycerone phosphate) from glycolysis is used by the cytosolic enzyme glycerol-3-phosphate dehydrogenase [NAD(+)] to synthesize sn-glycerol 3-phosphate. Second, the mitochondrial outer membrane enzyme glycerol-3-phosphate acyltransferase esterifies an acyl-group to the sn-1 position of sn-glycerol 3-phosphate to form 1-acyl-sn-glycerol 3-phosphate (lysophosphatidic acid or LPA). Third, the enzyme 1-acyl-sn-glycerol-3-phosphate acyltransferase converts LPA into phosphatidic acid (PA or 1,2-diacyl-sn-glycerol 3-phosphate) by esterifying an acyl-group to the sn-2 position of the glycerol backbone. PA is then transferred to the inner mitochondrial membrane to continue cardiolipin synthesis. Fourth, magnesium-dependent phosphatidate cytidylyltransferase catalyzes the conversion of PA into CDP-diacylglycerol. Fifth, CDP-diacylglycerol--glycerol-3-phosphate 3-phosphatidyltransferase synthesizes phosphatidylglycerophosphate (PGP). Sixth, phosphatidylglycerophosphatase and protein-tyrosine phosphatase dephosphorylates PGP to form phosphatidylglycerol (PG). Last, cardiolipin synthase catalyzes the synthesis of cardiolipin by transferring a phosphatidyl group from a second CDP-diacylglycerol to PG. It requires a divalent metal cation cofactor.

Reactions among these elements
1. Dihydroxyacetone phosphate + NADH => Glycerol 3-phosphate + NAD; catalysed by Glycerol-3-phosphate dehydrogenase [NAD(+)], cytoplasmic (GPD1)
2. Tetradecanoyl-CoA  + Glycerol 3-phosphate => Coenzyme A + LysoPA(14:0/0:0); catalysed by Glycerol-3-phosphate acyltransferase (GPAM), glycerol-3-phosphate acyltransferase

Proteins
Glycerol-3-phosphate dehydrogenase [NAD(+)], cytoplasmic (GPD1, P21695); 1-Acyl-sn-glycerol-3-phosphate acyltransferase epsilon (AGPAT5, Q9NUQ2); Phosphatidate cytidylyltransferase 2 (CDS2, O95674); CDP-diacylglycerol--glycerol-3-phosphate 3-phosphatidyltransferase, mitochondrial (PGS1, Q32NB8); Phosphatidylglycerophosphatase and protein-tyrosine phosphatase 1 (PTPMT1, Q8WUK0); Cardiolipin synthase (CRLS1, Q9UJA2); Glycerol-3-phosphate acyltransferase

Genes in the diagram
GPAM

Metabolites
CDP-DG(i-15:0/i-15:0); Coenzyme A; Cytidine monophosphate; Cytidine triphosphate; Dihydroxyacetone phosphate; Glycerol 3-phosphate; Hydrogen Ion; Isopentadecanoyl-CoA; LysoPA(14:0/0:0); NAD; NADH; PA(14:0/i-15:0); PG(16:0/16:0); Phosphate; Pyrophosphate; Tetradecanoyl-CoA ; Water

References
PMID 16678169, PMID 21173190, PMID 22409430, PMID 18238778, PMID 24549054, PMID 7772607, PMID 14702039, PMID 17974005